colupulone and cohumulone biosynthesis in an organism or community that the file does not name
Subsystem of miBC2022_Adlercreutzia_agrestimuris_DSM109821-draft (thh32/MiMiC2), a genome-scale metabolic model of an organism or community that the file does not name. It holds 3 reactions and 1 gene.

reaction | equation | compartment | EC | gene rule | PMID
rxn00175_c0: Acetate:CoA ligase (AMP-forming) | ATP + CoA + Acetate → H+ + AMP + PPi + Acetyl-CoA | cytosol | 6.2.1.1 | NODE_3_length_287758_cov_510.490171_71581_73194 | -
rxn00226_c0: ATP:acetate adenylyltransferase | ATP + Acetate → PPi + Acetyl adenylate | cytosol | 6.2.1.1 | NODE_3_length_287758_cov_510.490171_71581_73194 | -
rxn00176_c0: acetyl adenylate:CoA acetyltransferase | CoA + Acetyl adenylate → H+ + AMP + Acetyl-CoA | cytosol | 6.2.1.1 | NODE_3_length_287758_cov_510.490171_71581_73194 | -